One subsystem of Acinetobacter_baumannii_KBase_DEMETER (hzauzqy/Exogenous-Nutrients), a genome-scale metabolic model of Acinetobacter baumannii: 4 reactions and 4 genes.

- Propinol adenylate + Coenzyme A <=> AMP + proton + Propanoyl-CoA in the cytosol. Propinol Adenylate:Coa Ligase (AMP-Forming) Ec:6.2.1.17 Ec:6.2.1.1, encoded by Acinetobacter_baumannii_ATCC_19606.fna_assembly.RAST.CDS.3668.
- ATP + D-glycerate => 3-Phospho-D-glycerate + ADP + proton in the cytosol. ATP:(R)-Glycerate 3-Phosphotransferase Ec:2.7.1.31, encoded by Acinetobacter_baumannii_ATCC_19606.fna_assembly.RAST.CDS.579.
- Isocitrate + Nicotinamide adenine dinucleotide phosphate <=> oxalatosuccinate(3-) + proton + Nicotinamide adenine dinucleotide phosphate - reduced in the cytosol. Isocitrate:NADP+ Oxidoreductase (Decarboxylating) Ec:1.1.1.42, encoded by Acinetobacter_baumannii_ATCC_19606.fna_assembly.RAST.CDS.711 or Acinetobacter_baumannii_ATCC_19606.fna_assembly.RAST.CDS.713.
- oxalatosuccinate(3-) + proton => 2-Oxoglutarate + Carbon dioxide in the cytosol. Oxalosuccinate:NADP+ Oxidoreductase (Decarboxylating) Ec:1.1.1.42, encoded by Acinetobacter_baumannii_ATCC_19606.fna_assembly.RAST.CDS.711 or Acinetobacter_baumannii_ATCC_19606.fna_assembly.RAST.CDS.713.

Subsystem: Unassigned